One subsystem of AGORA2 Streptococcus mutans TCI 222, a genome-scale metabolic model of Streptococcus mutans TCI 222, version 2.01: 7 reactions and 7 genes.

1. Erythrose 4-phosphate dehydrogenase, EC 1.2.1.72
   D-Erythrose 4-phosphate + H2O + NAD+ <=> 4-Phospho-D-erythronate + 2 H+ + NADH  (cytosol)
   Genes: KA9_RS0101565

2. Pyridoxine biosynthesis glutamine amidotransferase, EC 2.4.2.-
   Glyceraldehyde 3-phosphate + L-glutamine + D-ribulose 5-phosphate(2-) => L-glutamate + 3 H2O + H+ + phosphate + Pyridoxal 5-phosphate  (cytosol)

3. O-Phospho-4-hydroxy-L-threonine:2-oxoglutarate aminotransferase, EC 2.6.1.52
   L-glutamate + 2-Oxo-3-hydroxy-4-phosphobutanoate <=> 2-Oxoglutarate + O-Phospho-4-hydroxy-L-threonine  (cytosol)
   Genes: KA9_RS0107300

4. 4-Hydroxy-L-threonine synthase, EC 4.2.3.1
   H2O + O-Phospho-4-hydroxy-L-threonine => 4-Hydroxy-L-threonine + phosphate  (cytosol)
   Genes: KA9_RS0100305 or WP_002271313.1

5. Pyridoxamine Kinase, EC 2.7.1.35
   ATP + Pyridoxamine => ADP + H+ + Pyridoxamine 5-phosphate  (cytosol)
   Genes: KA9_RS0104205 or (KA9_RS0104250 or WP_002262830.1)

6. Pyridoxal Kinase, EC 2.7.1.35
   ATP + Pyridoxal => ADP + H+ + Pyridoxal 5-phosphate  (cytosol)
   Genes: KA9_RS0104205 or (WP_002262830.1 or KA9_RS0104250)

7. Pyridoxine Kinase, EC 2.7.1.35
   ATP + Pyridoxine => ADP + H+ + Pyridoxine 5-phosphate  (cytosol)
   Genes: KA9_RS0104205 or (KA9_RS0104250 or WP_002262830.1)

Genes: KA9_RS0100305, WP_002271313.1, KA9_RS0101565, KA9_RS0107300, KA9_RS0104205, KA9_RS0104250, WP_002262830.1

Subsystem: Vitamin B6 metabolism